# Phosphatidylethanolamine Biosynthesis PE(18:1(9Z)-O(12,13)/18:0) (SMP0127294, PW128913)

Organism: Homo sapiens
Category: Metabolite Pathway / Metabolic

## Description
Phosphatidylethanolamines (PE) are a class of phospholipids that incorporate a phosphoric acid headgroup into a diacylglycerol backbone. They are the second most abundant phospholipid in eukaryotic cell membranes, and contrary to phosphatidylcholine, it is concentrated with phosphatidylserine in the cell membrane's inner leaflet. In Homo sapiens, there exist two phosphatidylethanolamine biosynthesis pathways. In the visualization, all enzymes that are dark green in colour are membrane-localized. The first pathway synthesizes phosphatidylethanolamine from ethanolamine via the Kennedy pathway. First, the cytosol-localized enzyme choline/ethanolamine kinase catalyzes the conversion of choline into phosphocholine. Second, choline-phosphate cytidylyltransferase, localized to the endoplasmic reticulum membrane, catalyzes the conversion of phosphocholine to CDP-choline. Last, choline/ethanolaminephosphotransferase catalyzes phosphatidylcholine biosynthesis from CDP-choline. It requires either magnesium or manganese ions as cofactors. Phosphatidylethanolamine is also synthesized from phosphatidylserine at the mitochondrial inner membrane by phosphatidylserine decarboxylase. Phosphatidylserine, itself, is synthesized using a base-exchange reaction with phosphatidylcholine. This reaction is catalyzed by phosphatidylserine synthase which is located in the endoplasmic reticulum membrane.

## Reactions among these elements
1. Ethanolamine + Adenosine triphosphate => O-Phosphoethanolamine + Adenosine diphosphate + Hydrogen Ion; enzyme: Choline/ethanolamine kinase (CHKA)
2. Cytidine triphosphate + O-Phosphoethanolamine => Pyrophosphate + CDP-ethanolamine; enzyme: Ethanolamine-phosphate cytidylyltransferase (PCYT2)

## Proteins
Choline/ethanolamine kinase (CHKB, Q9Y259); Ethanolamine-phosphate cytidylyltransferase (PCYT2, Q99447); PhosphatidylSerine SYnthase; Choline/EthanolaminePhosphoTransferase

## Genes in the diagram
CHKA, PTDSS1, PISD, CEPT1

## Metabolites
Adenosine diphosphate; Adenosine triphosphate; Carbon dioxide; CDP-ethanolamine; Choline; Cytidine monophosphate; Cytidine triphosphate; Ethanolamine; Hydrogen Ion; L-Serine; O-Phosphoethanolamine; Phosphatidylcholine; Pyrophosphate

## References
PMID 22791820, PMID 10893425, PMID 19915674, PMID 1618328, PMID 16554811, PMID 15489334, PMID 9083101, PMID 14702039